Cardiolipin Biosynthesis CL(a-13:0/i-13:0/i-13:0/i-21:0)[rac] (PW588232)

Organism: Bos taurus
Category: Metabolic
Propagated by homology from PW387112

Description
Cardiolipin (CL) is an important component of the inner mitochondrial membrane where it constitutes about 20% of the total lipid composition. It is essential for the optimal function of numerous enzymes that are involved in mitochondrial energy metabolism (Wikipedia). Cardiolipin biosynthesis occurs mainly in the mitochondria, but there also exists an alternative synthesis route for CDP-diacylglycerol that takes place in the endoplasmic reticulum. This second route may supplement this pathway. All membrane-localized enzymes are coloured dark green in the image. First, dihydroxyacetone phosphate (or glycerone phosphate) from glycolysis is used by the cytosolic enzyme glycerol-3-phosphate dehydrogenase [NAD(+)] to synthesize sn-glycerol 3-phosphate. Second, the mitochondrial outer membrane enzyme glycerol-3-phosphate acyltransferase esterifies an acyl-group to the sn-1 position of sn-glycerol 3-phosphate to form 1-acyl-sn-glycerol 3-phosphate (lysophosphatidic acid or LPA). Third, the enzyme 1-acyl-sn-glycerol-3-phosphate acyltransferase converts LPA into phosphatidic acid (PA or 1,2-diacyl-sn-glycerol 3-phosphate) by esterifying an acyl-group to the sn-2 position of the glycerol backbone. PA is then transferred to the inner mitochondrial membrane to continue cardiolipin synthesis. Fourth, magnesium-dependent phosphatidate cytidylyltransferase catalyzes the conversion of PA into CDP-diacylglycerol. Fifth, CDP-diacylglycerol--glycerol-3-phosphate 3-phosphatidyltransferase synthesizes phosphatidylglycerophosphate (PGP). Sixth, phosphatidylglycerophosphatase and protein-tyrosine phosphatase dephosphorylates PGP to form phosphatidylglycerol (PG). Last, cardiolipin synthase catalyzes the synthesis of cardiolipin by transferring a phosphatidyl group from a second CDP-diacylglycerol to PG. It requires a divalent metal cation cofactor.

Reactions among these elements
1. Dihydroxyacetone phosphate + NADH => Glycerol 3-phosphate + NAD; catalysed by Glycerol-3-phosphate dehydrogenase [NAD(+)], cytoplasmic (GPD1)
2. Anteisotridecanoyl-CoA + Glycerol 3-phosphate => Coenzyme A + LysoPA(a-13:0/0:0); catalysed by Glycerol-3-phosphate acyltransferase
3. LysoPA(a-13:0/0:0) + Isotridecanoyl-CoA => PA(a-13:0/i-13:0) + Coenzyme A; catalysed by 1-Acyl-sn-glycerol-3-phosphate acyltransferase epsilon
4. Cytidine triphosphate + PA(a-13:0/i-13:0) => Pyrophosphate + CDP-DG(a-13:0/i-13:0); catalysed by Phosphatidate cytidylyltransferase 2
5. CDP-DG(a-13:0/i-13:0) + Glycerol 3-phosphate => PGP(a-13:0/i-13:0) + Cytidine monophosphate; catalysed by CDP-diacylglycerol--glycerol-3-phosphate 3-phosphatidyltransferase, mitochondrial

Proteins
Glycerol-3-phosphate dehydrogenase [NAD(+)], cytoplasmic (GPD1, Q5EA88); Glycerol-3-phosphate dehydrogenase [NAD(+)], cytoplasmic (GPD1, Q2HJE6); Phosphatidate cytidylyltransferase 2 (CDS2, A0JNC1); CDP-diacylglycerol--glycerol-3-phosphate 3-phosphatidyltransferase, mitochondrial (PGS1, Q2KJ28); Glycerol-3-phosphate acyltransferase; 1-Acyl-sn-glycerol-3-phosphate acyltransferase epsilon; Phosphatidylglycerophosphatase and protein-tyrosine phosphatase 1; Cardiolipin synthase

Genes in the diagram
GPAM, AGPAT4, PTPMT1, CRLS1

Metabolites
Anteisotridecanoyl-CoA; CDP-DG(a-13:0/i-13:0); CDP-DG(i-13:0/i-21:0); Coenzyme A; Cytidine monophosphate; Cytidine triphosphate; Dihydroxyacetone phosphate; Glycerol 3-phosphate; Hydrogen Ion; Isotridecanoyl-CoA; LysoPA(a-13:0/0:0); NAD; NADH; PA(a-13:0/i-13:0); PG(16:0/16:0); PGP(a-13:0/i-13:0); Phosphate; Pyrophosphate; Water